AGORA2 Enterococcus faecium C68: Folate metabolism
Organism: Enterococcus faecium C68
22 reactions and 28 genes.

reaction | equation | compartment | EC | gene rule | PMID
5-Formyltetrahydrofolate:L-glutamate N-formiminotransferase | 5-formyltetrahydrofolate(2-) + L-glutamate ⇌ H+ + N-Formyl-L-glutamate + 5,6,7,8-Tetrahydrofolate | cytosol | - | EFXG_RS00145 or WP_002287372.1 | -
Dihydrofolate Reductase | 7,8-Dihydrofolate + H+ + NADPH ⇌ NADP+ + 5,6,7,8-Tetrahydrofolate | cytosol | 1.5.1.3 | 565664.3.1112_12.peg or 565664.3.1939_12.peg or 565664.3.2618_12.peg or 565664.3.847_12.peg | -
TetrahydrofolateL-glutamate gamma-ligase (ADP-forming) | ATP + L-glutamate + 5,6,7,8-Tetrahydrofolate → ADP + H+ + phosphate + Tetrahydrofolyl-[Glu](2) | cytosol | 6.3.2.17 | 565664.3.1538_11_19.peg | -
Formate-Tetrahydrofolate Ligase | ATP + Formate + 5,6,7,8-Tetrahydrofolate → 10-Formyltetrahydrofolate + ADP + phosphate | cytosol | 6.3.2.17 | EFXG_RS07130 or E6A31_RS06310 [WP_002295854.1] | -
Folylpolyglutamate Synthetase (10Fthf) | 10-Formyltetrahydrofolate + ATP + 4 L-glutamate → 10-formyltetrahydrofolate-[Glu](5) + ADP + 3 H2O + H+ + phosphate | cytosol | 6.3.2.17 | EFXG_RS11825 and EFXG_RS11825 | -
Methenyltetrahydrofolate Cyclohydrolase | H2O + 5,10-Methenyltetrahydrofolate ⇌ 10-Formyltetrahydrofolate + H+ | cytosol | 3.5.4.9 | (EFXG_RS07130 or E6A31_RS06310 [WP_002295854.1]) or (EFXG_RS04585 and EFXG_RS04585) | -
Glutamate formiminotransferase (EC 2.1.2.5) @ Glutamate formyltransferase | 5-Formiminotetrahydrofolate + L-glutamate ⇌ N-Formimidoyl-L-glutamate + H+ + 5,6,7,8-Tetrahydrofolate | cytosol | 2.1.2.5 | WP_002287372.1 or EFXG_RS00145 | -
Glycine Cleavage System | Glycine + NAD+ + 5,6,7,8-Tetrahydrofolate → CO2 + 5,10-Methylenetetrahydrofolate + NADH + Ammonium | cytosol | 2.1.2.10 | EFXG_RS07780 or WP_002288010.1 | -
Methylenetetrahydrofolate Dehydrogenase (NADP) | 5,10-Methylenetetrahydrofolate + NADP+ ⇌ 5,10-Methenyltetrahydrofolate + NADPH | cytosol | 1.5.1.5 | EFXG_RS04585 and EFXG_RS04585 | -
aminomethyltransferase | 5-formyltetrahydrofolate(2-) + H+ ⇌ H2O + 5,10-Methenyltetrahydrofolate | cytosol | - | EFXG_RS07780 or WP_002288010.1 | -
rxn03005 | N2-Formyl-N1-(5-phospho-D-ribosyl)glycinamide + 2 H+ + 5,6,7,8-Tetrahydrofolate ⇌ N1-(5-Phospho-D-ribosyl)glycinamide + H2O + 5,10-Methenyltetrahydrofolate | cytosol | - | WP_002288010.1 or EFXG_RS07780 | -
5-Methyltetrahydrofolate:NAD+ Oxidoreductase / Ec:1.5.1.20 | 5-Methyltetrahydrofolate + NAD+ ⇌ 2 H+ + 5,10-Methylenetetrahydrofolate + NADH | cytosol | 1.5.1.20 | - | -
alkaline phosphatase (Dihydroneopterin) | 7,8-dihydroneopterin 3-triphosphate(4-) + 3 H2O → Dihydroneopterin + 2 H+ + 3 phosphate | cytosol | 3.1.3.1 | E6A31_RS02715 [WP_002293776.1] or WP_002288584.1 | -
Meso-diaminopimelate D-dehydrogenase | meso-2,6-Diaminoheptanedioate + H2O + NADP+ ⇌ H+ + L-2-Amino-6-oxopimelate + NADPH + Ammonium | cytosol | 1.4.1.16 | 565664.3.2805.peg | -
dihydropteroate synthase | 2-Amino-4-hydroxy-6-hydroxymethyl-7,8-dihydropteridine + 4-Aminobenzoate → Dihydropteroate + H2O | cytosol | 2.5.1.15 | aroA [WP_002289139.1] | -
dihydrofolate synthase | ATP + Dihydropteroate + L-glutamate → ADP + 7,8-Dihydrofolate + H+ + phosphate | cytosol | 6.3.2.12 | 565664.3.1538_11_19.peg | -
dihydrofolate reductase | 7,8-Dihydrofolate + NADP+ ⇌ Folate + NADPH | cytosol | 1.5.1.3 | E6A31_RS08325 [WP_002297192.1] or E6A31_RS08025 [WP_002296121.1] or EFXG_RS10305 or EFXG_RS05125 or EFXG_RS14485 or WP_002288392.1 or EFXG_RS08215 | -
5-Formethyltetrahydrofolate Cyclo-Ligase | 5-formyltetrahydrofolate(2-) + ATP → ADP + 5,10-Methenyltetrahydrofolate + phosphate | cytosol | 6.3.3.2 | EFXG_RS05150 or E6A31_RS08000 [WP_002289886.1] | -
GTP 7, 8-8, 9-Dihydrolase | GTP + H2O → Formamidopyrimidine nucleoside triphosphate | cytosol | 3.5.4.16 | ade [WP_002286185.1] or EFXG_RS13425 | -
Formamidopyrimidine Nucleoside Triphosphate 7, 8-8, 9-Dihydrolase | Formamidopyrimidine nucleoside triphosphate + H2O → 2,5-Diaminopyrimidine nucleoside triphosphate + Formate + H+ | cytosol | 3.5.4.16 | ade [WP_002286185.1] or EFXG_RS13425 | -
GTP 7, 8-8, 9-Dihydrolase | 2,5-Diaminopyrimidine nucleoside triphosphate → 2,5-Diamino-6-(5-triphosphoryl-3,4-trihydroxy-2-oxopentyl)- amino-4-oxopyrimidine | cytosol | 3.5.4.16 | ade [WP_002286185.1] or EFXG_RS13425 | -
2-Amino-4-Hydroxy-6- (Erythro-1, 2, 3-Trihydroxypropyl) Dihydropteridine Triphosphate 7, 8-8, 9-Dihydrolase | 7,8-dihydroneopterin 3-triphosphate(4-) + H2O → 2,5-Diamino-6-(5-triphosphoryl-3,4-trihydroxy-2-oxopentyl)- amino-4-oxopyrimidine | cytosol | 3.5.4.16 | ade [WP_002286185.1] or EFXG_RS13425 | -

Genes: EFXG_RS00145, WP_002287372.1, E6A31_RS02715, WP_002288584.1, 565664.3.2805.peg, E6A31_RS08325, E6A31_RS08025, EFXG_RS10305, EFXG_RS05125, EFXG_RS14485, WP_002288392.1, EFXG_RS08215, 565664.3.1112_12.peg, 565664.3.1939_12.peg, 565664.3.2618_12.peg, 565664.3.847_12.peg, 565664.3.1538_11_19.peg, aroA, EFXG_RS07780, WP_002288010.1, EFXG_RS11825, EFXG_RS05150, E6A31_RS08000, EFXG_RS07130, E6A31_RS06310, EFXG_RS04585, ade, EFXG_RS13425